A KEGG organism pathway
Organism: Brucella pinnipedialis B2/94 (Prokaryotes > Bacteria > Alphaproteobacteria > Brucella)
Derived from the reference map by orthology, which does not show that the pathway is active here.

## Reaction sequence 1
(1) Pyruvate => (S)-2-Acetolactate. (S)-2-Acetolactate + CO2 <=> 2 Pyruvate (R00226, EC 2.2.1.6). Catalysed by acetolactate synthase I/II/III large subunit: ilvB (BPI_I1440), BPI_II1001, BPI_II558; acetolactate synthase I/III small subunit: ilvN (BPI_I1439).
(2) (S)-2-Acetolactate <=> 3-Hydroxy-3-methyl-2-oxobutanoic acid (R05071, EC 1.1.1.86). Catalysed by ketol-acid reductoisomerase: ilvC (BPI_I1430).
(3) 3-Hydroxy-3-methyl-2-oxobutanoic acid => (R)-2,3-Dihydroxy-3-methylbutanoate. (R)-2,3-Dihydroxy-3-methylbutanoate + NADP+ <=> 3-Hydroxy-3-methyl-2-oxobutanoic acid + NADPH + H+ (R04440, EC 1.1.1.86). Catalysed by ketol-acid reductoisomerase: ilvC.
- Alternative to steps 2-3: (S)-2-Acetolactate => (R)-2,3-Dihydroxy-3-methylbutanoate. (R)-2,3-Dihydroxy-3-methylbutanoate + NADP+ <=> (S)-2-Acetolactate + NADPH + H+ (R04439, EC 1.1.1.86). Catalysed by ketol-acid reductoisomerase: ilvC.
(4) (R)-2,3-Dihydroxy-3-methylbutanoate => 3-Methyl-2-oxobutanoic acid. (R)-2,3-Dihydroxy-3-methylbutanoate <=> 3-Methyl-2-oxobutanoic acid + H2O (R04441, EC 4.2.1.9). Catalysed by dihydroxy-acid dehydratase: ilvD (BPI_I100).
(5) 3-Methyl-2-oxobutanoic acid <=> L-Valine. L-Valine + 2-Oxoglutarate <=> 3-Methyl-2-oxobutanoic acid + L-Glutamate (R01214, EC 2.6.1.42). Catalysed by branched-chain amino acid aminotransferase: BPI_II724.
(6) New starting compound: 2-Oxobutanoate => (S)-2-Aceto-2-hydroxybutanoate. Pyruvate + 2-Oxobutanoate <=> (S)-2-Aceto-2-hydroxybutanoate + CO2 (R08648, EC 2.2.1.6). Catalysed by acetolactate synthase I/II/III large subunit: ilvB, BPI_II1001, BPI_II558; acetolactate synthase I/III small subunit: ilvN.
(7) (S)-2-Aceto-2-hydroxybutanoate <=> (R)-3-Hydroxy-3-methyl-2-oxopentanoate (R05069, EC 1.1.1.86). Catalysed by ketol-acid reductoisomerase: ilvC.
(8) (R)-3-Hydroxy-3-methyl-2-oxopentanoate => (R)-2,3-Dihydroxy-3-methylpentanoate. (R)-2,3-Dihydroxy-3-methylpentanoate + NADP+ <=> (R)-3-Hydroxy-3-methyl-2-oxopentanoate + NADPH + H+ (R05068, EC 1.1.1.86). Catalysed by ketol-acid reductoisomerase: ilvC.
(9) (R)-2,3-Dihydroxy-3-methylpentanoate => (S)-3-Methyl-2-oxopentanoic acid. (R)-2,3-Dihydroxy-3-methylpentanoate <=> (S)-3-Methyl-2-oxopentanoic acid + H2O (R05070, EC 4.2.1.9). Catalysed by dihydroxy-acid dehydratase: ilvD.
(10) (S)-3-Methyl-2-oxopentanoic acid <=> L-Isoleucine. L-Isoleucine + 2-Oxoglutarate <=> (S)-3-Methyl-2-oxopentanoic acid + L-Glutamate (R02199, EC 2.6.1.42). Catalysed by branched-chain amino acid aminotransferase: BPI_II724.

## Reaction sequence 2
(1) L-Aspartate => 4-Phospho-L-aspartate. ATP + L-Aspartate <=> ADP + 4-Phospho-L-aspartate (R00480, EC 2.7.2.4). Catalysed by aspartate kinase: BPI_I1931.
(2) 4-Phospho-L-aspartate => L-Aspartate 4-semialdehyde. L-Aspartate 4-semialdehyde + Orthophosphate + NADP+ <=> 4-Phospho-L-aspartate + NADPH + H+ (R02291, EC 1.2.1.11). Catalysed by aspartate-semialdehyde dehydrogenase: asd (BPI_II943).
(3) L-Aspartate 4-semialdehyde => (2S,4S)-4-Hydroxy-2,3,4,5-tetrahydrodipicolinate. L-Aspartate 4-semialdehyde + Pyruvate <=> (2S,4S)-4-Hydroxy-2,3,4,5-tetrahydrodipicolinate + H2O (R10147, EC 4.3.3.7). Catalysed by 4-hydroxy-tetrahydrodipicolinate synthase: dapA (BPI_I681), BPI_II388.
(4) (2S,4S)-4-Hydroxy-2,3,4,5-tetrahydrodipicolinate => 2,3,4,5-Tetrahydrodipicolinate. 2,3,4,5-Tetrahydrodipicolinate + NAD+ + H2O <=> (2S,4S)-4-Hydroxy-2,3,4,5-tetrahydrodipicolinate + NADH + H+ (R04198, EC 1.17.1.8). Catalysed by 4-hydroxy-tetrahydrodipicolinate reductase: dapB (BPI_II1107). Alternatively: 2,3,4,5-Tetrahydrodipicolinate + NADP+ + H2O <=> (2S,4S)-4-Hydroxy-2,3,4,5-tetrahydrodipicolinate + NADPH + H+ (R04199, EC 1.17.1.8). Catalysed by 4-hydroxy-tetrahydrodipicolinate reductase: dapB.
(5) 2,3,4,5-Tetrahydrodipicolinate => N-Succinyl-2-L-amino-6-oxoheptanedioate. Succinyl-CoA + 2,3,4,5-Tetrahydrodipicolinate + H2O <=> CoA + N-Succinyl-2-L-amino-6-oxoheptanedioate (R04365, EC 2.3.1.117). Catalysed by 2,3,4,5-tetrahydropyridine-2,6-dicarboxylate N-succinyltransferase: dapD (BPI_II1084).
(6) N-Succinyl-2-L-amino-6-oxoheptanedioate => N-Succinyl-LL-2,6-diaminoheptanedioate. N-Succinyl-LL-2,6-diaminoheptanedioate + 2-Oxoglutarate <=> N-Succinyl-2-L-amino-6-oxoheptanedioate + L-Glutamate (R04475, EC 2.6.1.17). Catalysed by acetylornithine/N-succinyldiaminopimelate aminotransferase: argD (BPI_I336).
(7) N-Succinyl-LL-2,6-diaminoheptanedioate => LL-2,6-Diaminoheptanedioate. N-Succinyl-LL-2,6-diaminoheptanedioate + H2O <=> Succinate + LL-2,6-Diaminoheptanedioate (R02734, EC 3.5.1.18). Catalysed by succinyl-diaminopimelate desuccinylase: dapE (BPI_II1087).
(8) LL-2,6-Diaminoheptanedioate <=> meso-2,6-Diaminoheptanedioate (R02735, EC 5.1.1.7). Catalysed by diaminopimelate epimerase: dapF (BPI_I1991).
(9) meso-2,6-Diaminoheptanedioate => L-Lysine. meso-2,6-Diaminoheptanedioate <=> L-Lysine + CO2 (R00451, EC 4.1.1.20). Catalysed by diaminopimelate decarboxylase: lysA (BPI_I2043).

## Reaction sequence 3
(1) 5-Phospho-alpha-D-ribose 1-diphosphate => 1-(5-Phospho-D-ribosyl)-ATP. 1-(5-Phospho-D-ribosyl)-ATP + Diphosphate <=> ATP + 5-Phospho-alpha-D-ribose 1-diphosphate (R01071, EC 2.4.2.17). Catalysed by ATP phosphoribosyltransferase: hisG (BPI_II187); ATP phosphoribosyltransferase regulatory subunit: hisZ (BPI_II186).
(2) 1-(5-Phospho-D-ribosyl)-ATP => Phosphoribosyl-AMP. 1-(5-Phospho-D-ribosyl)-ATP + H2O <=> Phosphoribosyl-AMP + Diphosphate (R04035, EC 3.6.1.31). Catalysed by phosphoribosyl-ATP pyrophosphohydrolase: hisE (BPI_I2144).
(3) Phosphoribosyl-AMP => 5-(5-Phospho-D-ribosylaminoformimino)-1-(5-phosphoribosyl)-imidazole-4-carboxamide. Phosphoribosyl-AMP + H2O <=> 5-(5-Phospho-D-ribosylaminoformimino)-1-(5-phosphoribosyl)-imidazole-4-carboxamide (R04037, EC 3.5.4.19). Catalysed by phosphoribosyl-AMP cyclohydrolase: hisI (BPI_I1119).
(4) 5-(5-Phospho-D-ribosylaminoformimino)-1-(5-phosphoribosyl)-imidazole-4-carboxamide <=> N-(5'-Phospho-D-1'-ribulosylformimino)-5-amino-1-(5''-phospho-D-ribosyl)-4-imidazolecarboxamide (R04640, EC 5.3.1.16). Catalysed by phosphoribosylformimino-5-aminoimidazole carboxamide ribotide isomerase: hisA (BPI_I2142).
(5) N-(5'-Phospho-D-1'-ribulosylformimino)-5-amino-1-(5''-phospho-D-ribosyl)-4-imidazolecarboxamide => D-erythro-1-(Imidazol-4-yl)glycerol 3-phosphate. N-(5'-Phospho-D-1'-ribulosylformimino)-5-amino-1-(5''-phospho-D-ribosyl)-4-imidazolecarboxamide + L-Glutamine <=> D-erythro-1-(Imidazol-4-yl)glycerol 3-phosphate + 1-(5'-Phosphoribosyl)-5-amino-4-imidazolecarboxamide + L-Glutamate (R04558, EC 4.3.2.10). Catalysed by imidazole glycerol-phosphate synthase subunit HisF: hisF (BPI_I2143); imidazole glycerol-phosphate synthase subunit HisH: hisH (BPI_I2141).
(6) D-erythro-1-(Imidazol-4-yl)glycerol 3-phosphate => 3-(Imidazol-4-yl)-2-oxopropyl phosphate. D-erythro-1-(Imidazol-4-yl)glycerol 3-phosphate <=> 3-(Imidazol-4-yl)-2-oxopropyl phosphate + H2O (R03457, EC 4.2.1.19). Catalysed by imidazoleglycerol-phosphate dehydratase: hisB (BPI_I2139).
(7) 3-(Imidazol-4-yl)-2-oxopropyl phosphate => L-Histidinol phosphate. L-Histidinol phosphate + 2-Oxoglutarate <=> 3-(Imidazol-4-yl)-2-oxopropyl phosphate + L-Glutamate (R03243, EC 2.6.1.9). Catalysed by histidinol-phosphate aminotransferase: hisC (BPI_I2047), BPI_I671.
(8) L-Histidinol phosphate => L-Histidinol. L-Histidinol phosphate + H2O <=> L-Histidinol + Orthophosphate (R03013, EC 3.1.3.15). Catalysed by histidinol-phosphatase: BPI_II47.
(9) L-Histidinol => L-Histidinal. L-Histidinol + NAD+ <=> L-Histidinal + NADH + H+ (R03012, EC 1.1.1.23). Catalysed by histidinol dehydrogenase: hisD (BPI_I284).
(10) L-Histidinal => L-Histidine. L-Histidinal + H2O + NAD+ <=> L-Histidine + NADH + H+ (R01163, EC 1.1.1.23). Catalysed by histidinol dehydrogenase: hisD.

## Reaction sequence 4
(1) Phosphoenolpyruvate + D-Erythrose 4-phosphate => 2-Dehydro-3-deoxy-D-arabino-heptonate 7-phosphate. Phosphoenolpyruvate + D-Erythrose 4-phosphate + H2O <=> 2-Dehydro-3-deoxy-D-arabino-heptonate 7-phosphate + Orthophosphate (R01826, EC 2.5.1.54). Catalysed by 3-deoxy-7-phosphoheptulonate synthase: dhs (BPI_I1053).
(2) 2-Dehydro-3-deoxy-D-arabino-heptonate 7-phosphate => 3-Dehydroquinate. 2-Dehydro-3-deoxy-D-arabino-heptonate 7-phosphate <=> 3-Dehydroquinate + Orthophosphate (R03083, EC 4.2.3.4). Catalysed by 3-dehydroquinate synthase: aroB (BPI_I2086).
(3) 3-Dehydroquinate => 3-Dehydroshikimate. 3-Dehydroquinate <=> 3-Dehydroshikimate + H2O (R03084, EC 4.2.1.10). Catalysed by 3-dehydroquinate dehydratase II: aroQ (BPI_I948).
(4) 3-Dehydroshikimate => Shikimate. Shikimate + NADP+ <=> 3-Dehydroshikimate + NADPH + H+ (R02413, EC 1.1.1.25). Catalysed by shikimate dehydrogenase: aroE (BPI_I2127).
(5) Shikimate => Shikimate 3-phosphate. ATP + Shikimate <=> ADP + Shikimate 3-phosphate (R02412, EC 2.7.1.71). Catalysed by shikimate kinase: aroK (BPI_I2087).
(6) Shikimate 3-phosphate => 5-O-(1-Carboxyvinyl)-3-phosphoshikimate. Phosphoenolpyruvate + Shikimate 3-phosphate <=> Orthophosphate + 5-O-(1-Carboxyvinyl)-3-phosphoshikimate (R03460, EC 2.5.1.19). Catalysed by 3-phosphoshikimate 1-carboxyvinyltransferase: aroA (BPI_I26).
(7) 5-O-(1-Carboxyvinyl)-3-phosphoshikimate => Chorismate. 5-O-(1-Carboxyvinyl)-3-phosphoshikimate <=> Chorismate + Orthophosphate (R01714, EC 4.2.3.5). Catalysed by chorismate synthase: aroC (BPI_I458).

## Reaction sequence 5
(1) Chorismate => Anthranilate. Chorismate + Ammonia <=> Anthranilate + Pyruvate + H2O (R00985, EC 4.1.3.27). Catalysed by anthranilate synthase: trpE (BPI_I1623). Alternatively: Chorismate + L-Glutamine <=> Anthranilate + Pyruvate + L-Glutamate (R00986, EC 4.1.3.27). Catalysed by anthranilate synthase: trpE.
(2) Anthranilate => N-(5-Phospho-D-ribosyl)anthranilate. N-(5-Phospho-D-ribosyl)anthranilate + Diphosphate <=> Anthranilate + 5-Phospho-alpha-D-ribose 1-diphosphate (R01073, EC 2.4.2.18). Catalysed by anthranilate phosphoribosyltransferase: trpD (BPI_I1187).
(3) N-(5-Phospho-D-ribosyl)anthranilate <=> 1-(2-Carboxyphenylamino)-1-deoxy-D-ribulose 5-phosphate (R03509, EC 5.3.1.24). Catalysed by phosphoribosylanthranilate isomerase: trpF (BPI_I2169).
(4) 1-(2-Carboxyphenylamino)-1-deoxy-D-ribulose 5-phosphate => Indoleglycerol phosphate. 1-(2-Carboxyphenylamino)-1-deoxy-D-ribulose 5-phosphate <=> Indoleglycerol phosphate + CO2 + H2O (R03508, EC 4.1.1.48). Catalysed by indole-3-glycerol phosphate synthase: trpC (BPI_I1188).
(5) Indoleglycerol phosphate => L-Tryptophan. L-Serine + Indoleglycerol phosphate <=> L-Tryptophan + D-Glyceraldehyde 3-phosphate + H2O (R02722, EC 4.2.1.20). Catalysed by tryptophan synthase alpha chain: trpA (BPI_I2166); tryptophan synthase beta chain: trpB (BPI_I2168).

## Reaction sequence 6
(1) L-Aspartate => 4-Phospho-L-aspartate. Reaction R00480 (BPI_I1931), as in step 1 of reaction sequence 2.
(2) 4-Phospho-L-aspartate => L-Aspartate 4-semialdehyde. Reaction R02291 (asd), as in step 2 of reaction sequence 2.
(3) L-Aspartate 4-semialdehyde => L-Homoserine. L-Homoserine + NAD+ <=> L-Aspartate 4-semialdehyde + NADH + H+ (R01773, EC 1.1.1.3). Catalysed by homoserine dehydrogenase: hom (BPI_I1326). Alternatively: L-Homoserine + NADP+ <=> L-Aspartate 4-semialdehyde + NADPH + H+ (R01775, EC 1.1.1.3). Catalysed by homoserine dehydrogenase: hom.
(4) L-Homoserine => O-Phospho-L-homoserine. ATP + L-Homoserine <=> ADP + O-Phospho-L-homoserine (R01771, EC 2.7.1.39). Catalysed by homoserine kinase type II: thrB (BPI_I505).
(5) O-Phospho-L-homoserine => L-Threonine. O-Phospho-L-homoserine + H2O <=> L-Threonine + Orthophosphate (R01466, EC 4.2.3.1). Catalysed by threonine synthase: thrC (BPI_I513).

## Reaction sequence 7
(1) L-Glutamate => N-Acetyl-L-glutamate. Acetyl-CoA + L-Glutamate <=> CoA + N-Acetyl-L-glutamate (R00259, EC 2.3.1.1). Catalysed by glutamate N-acetyltransferase / amino-acid N-acetyltransferase: argJ (BPI_I2000).
(2) N-Acetyl-L-glutamate => N-Acetyl-L-glutamate 5-phosphate. ATP + N-Acetyl-L-glutamate <=> ADP + N-Acetyl-L-glutamate 5-phosphate (R02649, EC 2.7.2.8). Catalysed by acetylglutamate kinase: argB (BPI_II1081).
(3) N-Acetyl-L-glutamate 5-phosphate => N-Acetyl-L-glutamate 5-semialdehyde. N-Acetyl-L-glutamate 5-semialdehyde + Orthophosphate + NADP+ <=> N-Acetyl-L-glutamate 5-phosphate + NADPH + H+ (R03443, EC 1.2.1.38). Catalysed by N-acetyl-gamma-glutamyl-phosphate reductase: argC (BPI_I827).
(4) N-Acetyl-L-glutamate 5-semialdehyde => N-Acetylornithine. N-Acetylornithine + 2-Oxoglutarate <=> N-Acetyl-L-glutamate 5-semialdehyde + L-Glutamate (R02283, EC 2.6.1.11). Catalysed by acetylornithine/N-succinyldiaminopimelate aminotransferase: argD.
(5) N-Acetylornithine => L-Ornithine. N-Acetylornithine + L-Glutamate <=> L-Ornithine + N-Acetyl-L-glutamate (R02282, EC 2.3.1.35). Catalysed by glutamate N-acetyltransferase / amino-acid N-acetyltransferase: argJ.

## Reaction sequence 8
(1) D-Fructose 6-phosphate + D-Glyceraldehyde 3-phosphate <=> D-Erythrose 4-phosphate + D-Xylulose 5-phosphate (R01067, EC 2.2.1.1). Catalysed by transketolase: tkt (BPI_I1787).
(2) D-Erythrose 4-phosphate + D-Fructose 6-phosphate <=> Sedoheptulose 7-phosphate + D-Glyceraldehyde 3-phosphate. Sedoheptulose 7-phosphate + D-Glyceraldehyde 3-phosphate <=> D-Erythrose 4-phosphate + D-Fructose 6-phosphate (R08575, EC 2.2.1.2). Catalysed by transaldolase: BPI_I1861.
(3) Sedoheptulose 7-phosphate + D-Glyceraldehyde 3-phosphate <=> D-Ribose 5-phosphate + D-Xylulose 5-phosphate (R01641, EC 2.2.1.1). Catalysed by transketolase: tkt.
(4) D-Xylulose 5-phosphate <=> D-Ribulose 5-phosphate. D-Ribulose 5-phosphate <=> D-Xylulose 5-phosphate (R01529, EC 5.1.3.1). Catalysed by ribulose-phosphate 3-epimerase: rpe (BPI_I886).
(5) D-Ribulose 5-phosphate <=> D-Ribose 5-phosphate. D-Ribose 5-phosphate <=> D-Ribulose 5-phosphate (R01056, EC 5.3.1.6). Catalysed by ribose 5-phosphate isomerase A: rpiA (BPI_I1050).

## Reaction sequence 9
(1) 3-Phospho-D-glycerate <=> 3-Phosphonooxypyruvate. 3-Phospho-D-glycerate + NAD+ <=> 3-Phosphonooxypyruvate + NADH + H+ (R01513, EC 1.1.1.95). Catalysed by D-3-phosphoglycerate dehydrogenase / 2-oxoglutarate reductase: serA-1 (BPI_I1747), serA-2 (BPI_II435).
(2) 3-Phosphonooxypyruvate <=> O-Phospho-L-serine. O-Phospho-L-serine + 2-Oxoglutarate <=> 3-Phosphonooxypyruvate + L-Glutamate (R04173, EC 2.6.1.52). Catalysed by phosphoserine aminotransferase: serC (BPI_I1748).
(3) O-Phospho-L-serine => L-Serine. O-Phospho-L-serine + H2O <=> L-Serine + Orthophosphate (R00582, EC 3.1.3.3). Catalysed by phosphoserine phosphatase: serB (BPI_I1442).

## Reaction sequence 10
(1) Oxaloacetate + Acetyl-CoA => Citrate. Citrate + CoA <=> Acetyl-CoA + H2O + Oxaloacetate (R00351, EC 2.3.3.1). Catalysed by citrate synthase: gltA (BPI_I1194).
(2) Citrate => Isocitrate. Citrate <=> cis-Aconitate + H2O (R01325, EC 4.2.1.3). Catalysed by aconitate hydratase: acnA (BPI_I94). Then: Isocitrate <=> cis-Aconitate + H2O (R01900, EC 4.2.1.3). Catalysed by aconitate hydratase: acnA. Alternatively: Citrate <=> Isocitrate (R01324, EC 4.2.1.3). Catalysed by aconitate hydratase: acnA.
(3) Isocitrate => 2-Oxoglutarate. Isocitrate + NADP+ <=> Oxalosuccinate + NADPH + H+ (R01899, EC 1.1.1.42). Catalysed by isocitrate dehydrogenase: BPI_I1247. Then: Oxalosuccinate <=> 2-Oxoglutarate + CO2 (R00268, EC 1.1.1.42). Catalysed by isocitrate dehydrogenase: BPI_I1247. Alternatively: Isocitrate + NADP+ <=> 2-Oxoglutarate + CO2 + NADPH + H+ (R00267, EC 1.1.1.42). Catalysed by isocitrate dehydrogenase: BPI_I1247.

## Reaction sequence 11
(1) L-Glutamate => L-Glutamyl 5-phosphate. ATP + L-Glutamate <=> ADP + L-Glutamyl 5-phosphate (R00239, EC 2.7.2.11). Catalysed by glutamate 5-kinase: proB (BPI_I1900).
(2) L-Glutamyl 5-phosphate => L-Glutamate 5-semialdehyde. L-Glutamate 5-semialdehyde + Orthophosphate + NADP+ <=> L-Glutamyl 5-phosphate + NADPH + H+ (R03313, EC 1.2.1.41). Catalysed by glutamate-5-semialdehyde dehydrogenase: proA (BPI_I1899).
(3) L-Glutamate 5-semialdehyde => (S)-1-Pyrroline-5-carboxylate. L-Glutamate 5-semialdehyde <=> (S)-1-Pyrroline-5-carboxylate + H2O (R03314). Non-enzymatic.
(4) (S)-1-Pyrroline-5-carboxylate => L-Proline. L-Proline + NADP+ <=> (S)-1-Pyrroline-5-carboxylate + NADPH + H+ (R01251, EC 1.5.1.2). Catalysed by pyrroline-5-carboxylate reductase: proC (BPI_II837).

## Reaction sequence 12
(1) Carbamoyl phosphate + L-Ornithine => L-Citrulline. Carbamoyl phosphate + L-Ornithine <=> Orthophosphate + L-Citrulline (R01398, EC 2.1.3.3). Catalysed by ornithine carbamoyltransferase: argF (BPI_I337).
(2) L-Citrulline + L-Aspartate => N-(L-Arginino)succinate. ATP + L-Citrulline + L-Aspartate <=> AMP + Diphosphate + N-(L-Arginino)succinate (R01954, EC 6.3.4.5). Catalysed by argininosuccinate synthase: argG (BPI_I75).
(3) N-(L-Arginino)succinate => L-Arginine + Fumarate. N-(L-Arginino)succinate <=> Fumarate + L-Arginine (R01086, EC 4.3.2.1). Catalysed by argininosuccinate lyase: argH (BPI_I2041).

## Reaction sequence 13
(1) L-Serine => O-Acetyl-L-serine. L-Serine + Acetyl-CoA <=> O-Acetyl-L-serine + CoA (R00586, EC 2.3.1.30). Catalysed by serine O-acetyltransferase: cysE (BPI_I1312).
(2) O-Acetyl-L-serine + Hydrogen sulfide => L-Cysteine. O-Acetyl-L-serine + Hydrogen sulfide <=> L-Cysteine + Acetate (R00897, EC 2.5.1.47). Catalysed by cysteine synthase: BPI_I1096, cysK (BPI_I2026).

## Reaction sequence 14 (genes listed for only part of it)
(1) L-Aspartate => 4-Phospho-L-aspartate. Reaction R00480 (BPI_I1931), as in step 1 of reaction sequence 2.
(2) 4-Phospho-L-aspartate => L-Aspartate 4-semialdehyde. Reaction R02291 (asd), as in step 2 of reaction sequence 2.
(3) L-Aspartate 4-semialdehyde => L-Homoserine. Reaction R01773 (hom), as in step 3 of reaction sequence 6. Alternatively: Reaction R01775 (hom), as in step 3 of reaction sequence 6.
(4) L-Homoserine => O-Succinyl-L-homoserine. Succinyl-CoA + L-Homoserine <=> CoA + O-Succinyl-L-homoserine (R01777, EC 2.3.1.46). Catalysed by homoserine O-succinyltransferase/O-acetyltransferase: metA (BPI_II469).
(5) O-Succinyl-L-homoserine => L-Cystathionine. Reaction R03260. No gene is listed for this step.
(6) From the product of step 3: L-Homoserine => O-Phospho-L-homoserine. Reaction R01771 (thrB), as in step 4 of reaction sequence 6.
(7) O-Phospho-L-homoserine => L-Cystathionine. Reaction R13363. No gene is listed for this step.
(8) L-Cystathionine => L-Homocysteine. L-Cystathionine + H2O <=> L-Homocysteine + Ammonia + Pyruvate (R01286, EC 4.4.1.13). Catalysed by cysteine-S-conjugate beta-lyase: metC (BPI_I776).
(9) L-Homocysteine => L-Methionine. 5-Methyltetrahydrofolate + L-Homocysteine <=> Tetrahydrofolate + L-Methionine (R00946, EC 2.1.1.13). Catalysed by 5-methyltetrahydrofolate--homocysteine methyltransferase: metH (BPI_I189).

## Reaction sequence 15 (genes listed for only part of it)
(1) Glycerone phosphate <=> D-Glyceraldehyde 3-phosphate. D-Glyceraldehyde 3-phosphate <=> Glycerone phosphate (R01015, EC 5.3.1.1). Catalysed by triosephosphate isomerase (TIM): tpiA-1 (BPI_I1185).
(2) D-Glyceraldehyde 3-phosphate <=> 3-Phospho-D-glyceroyl phosphate. D-Glyceraldehyde 3-phosphate + Orthophosphate + NAD+ <=> 3-Phospho-D-glyceroyl phosphate + NADH + H+ (R01061, EC 1.2.1.12). Catalysed by glyceraldehyde 3-phosphate dehydrogenase (phosphorylating): gap (BPI_I1788).
(3) 3-Phospho-D-glyceroyl phosphate <=> 3-Phospho-D-glycerate. ATP + 3-Phospho-D-glycerate <=> ADP + 3-Phospho-D-glyceroyl phosphate (R01512, EC 2.7.2.3). Catalysed by phosphoglycerate kinase: pgk (BPI_I1789).
(4) 3-Phospho-D-glycerate <=> 2-Phospho-D-glycerate. 2-Phospho-D-glycerate <=> 3-Phospho-D-glycerate (R01518, EC 5.4.2.11). Catalysed by 2,3-bisphosphoglycerate-dependent phosphoglycerate mutase: gpm (BPI_II1108).
(5) 2-Phospho-D-glycerate <=> Phosphoenolpyruvate. 2-Phospho-D-glycerate <=> Phosphoenolpyruvate + H2O (R00658, EC 4.2.1.11). Catalysed by enolase 1/2/3: eno (BPI_I1179).
(6) Phosphoenolpyruvate => Pyruvate. Reaction R00200. No gene is listed for this step.

## Reaction sequence 16
(1) Chorismate <=> Prephenate (R01715, EC 5.4.99.5). Catalysed by chorismate mutase: BPI_I1881.
(2) Prephenate => Phenylpyruvate. Prephenate <=> Phenylpyruvate + H2O + CO2 (R01373, EC 4.2.1.51). Catalysed by prephenate dehydratase: pheA (BPI_I38).
(3) Phenylpyruvate => L-Phenylalanine. L-Phenylalanine + 2-Oxoglutarate <=> Phenylpyruvate + L-Glutamate (R00694, EC 2.6.1.1, 2.6.1.9). Catalysed by aspartate aminotransferase: aspC (BPI_I1550); histidinol-phosphate aminotransferase: hisC, BPI_I671.

## Reaction sequence 17 (genes listed for only part of it)
(1) Pyruvate => (R)-2-Methylmalate. Reaction R07399. No gene is listed for this step.
(2) (R)-2-Methylmalate => 2-Methylmaleate. (R)-2-Methylmalate <=> 2-Methylmaleate + H2O (R03896, EC 4.2.1.35). Catalysed by 3-isopropylmalate/(R)-2-methylmalate dehydratase large subunit: leuC (BPI_I1965); 3-isopropylmalate/(R)-2-methylmalate dehydratase small subunit: leuD (BPI_II939).
(3) 2-Methylmaleate => D-erythro-3-Methylmalate. 2-Methylmaleate + H2O <=> D-erythro-3-Methylmalate (R03898, EC 4.2.1.35). Catalysed by 3-isopropylmalate/(R)-2-methylmalate dehydratase large subunit: leuC; 3-isopropylmalate/(R)-2-methylmalate dehydratase small subunit: leuD.
(4) D-erythro-3-Methylmalate => 2-Oxobutanoate. 2-Oxobutanoate + CO2 + NADH + H+ <=> D-erythro-3-Methylmalate + NAD+ (R00994, EC 1.1.1.85). Catalysed by 3-isopropylmalate dehydrogenase: leuB (BPI_II946).

## Further reactions
- L-Threonine => 2-Oxobutanoate. L-Threonine <=> 2-Oxobutanoate + Ammonia (R00996, EC 4.3.1.19). Catalysed by threonine dehydratase: BPI_I1094.
- L-Methionine => S-Adenosyl-L-methionine. Orthophosphate + Diphosphate + S-Adenosyl-L-methionine <=> ATP + L-Methionine + H2O (R00177, EC 2.5.1.6). Catalysed by S-adenosylmethionine synthetase: metK (BPI_I2217).
- S-Adenosyl-L-homocysteine => S-Ribosyl-L-homocysteine. S-Adenosyl-L-homocysteine + H2O <=> S-Ribosyl-L-homocysteine + Adenine (R00194, EC 3.2.2.9). Catalysed by adenosylhomocysteine nucleosidase: BPI_II358.
- L-Arginine => L-Ornithine + Urea. L-Arginine + H2O <=> L-Ornithine + Urea (R00551, EC 3.5.3.1). Catalysed by arginase: rocF (BPI_II956).
- D-Fructose 1,6-bisphosphate <=> D-Glyceraldehyde 3-phosphate. D-Fructose 1,6-bisphosphate <=> Glycerone phosphate + D-Glyceraldehyde 3-phosphate (R01068, EC 4.1.2.13). Catalysed by fructose-bisphosphate aldolase, class II: fbaA (BPI_II927).
- Prephenate => 3-(4-Hydroxyphenyl)pyruvate. Prephenate + NAD+ <=> 3-(4-Hydroxyphenyl)pyruvate + CO2 + NADH + H+ (R01728, EC 1.3.1.12). Catalysed by cyclohexadieny/prephenate dehydrogenase: tyrC (BPI_I2048).
- 3-(4-Hydroxyphenyl)pyruvate => L-Tyrosine. L-Tyrosine + 2-Oxoglutarate <=> 3-(4-Hydroxyphenyl)pyruvate + L-Glutamate (R00734, EC 2.6.1.1, 2.6.1.9). Catalysed by aspartate aminotransferase: aspC; histidinol-phosphate aminotransferase: hisC, BPI_I671.
- L-Arogenate => L-Tyrosine. L-Arogenate + NAD+ <=> L-Tyrosine + CO2 + NADH + H+ (R00732, EC 1.3.1.43). Catalysed by cyclohexadieny/prephenate dehydrogenase: tyrC.
- L-Arogenate => L-Phenylalanine. L-Arogenate <=> L-Phenylalanine + H2O + CO2 (R00691, EC 4.2.1.51). Catalysed by prephenate dehydratase: pheA.
- D-Ribose 5-phosphate => 5-Phospho-alpha-D-ribose 1-diphosphate. ATP + D-Ribose 5-phosphate <=> AMP + 5-Phospho-alpha-D-ribose 1-diphosphate (R01049, EC 2.7.6.1). Catalysed by ribose-phosphate pyrophosphokinase: prsA (BPI_I1587).
- Pyruvate => Oxaloacetate. ATP + Pyruvate + HCO3- <=> ADP + Orthophosphate + Oxaloacetate (R00344, EC 6.4.1.1). Catalysed by pyruvate carboxylase: pyc (BPI_I1839).
- 3-Methyl-2-oxobutanoic acid => alpha-Isopropylmalate. alpha-Isopropylmalate + CoA <=> Acetyl-CoA + 3-Methyl-2-oxobutanoic acid + H2O (R01213, EC 2.3.3.13). Catalysed by 2-isopropylmalate synthase: leuA (BPI_I1620), BPI_I711.
- alpha-Isopropylmalate => (2R,3S)-3-Isopropylmalate. (2R,3S)-3-Isopropylmalate <=> alpha-Isopropylmalate (R10170, EC 4.2.1.33). Catalysed by 3-isopropylmalate/(R)-2-methylmalate dehydratase large subunit: leuC; 3-isopropylmalate/(R)-2-methylmalate dehydratase small subunit: leuD.
- (2R,3S)-3-Isopropylmalate => 4-Methyl-2-oxopentanoate. (2R,3S)-3-Isopropylmalate + NAD+ <=> 4-Methyl-2-oxopentanoate + CO2 + NADH + H+ (R10052, EC 1.1.1.85). Catalysed by 3-isopropylmalate dehydrogenase: leuB.
- L-Aspartate <=> Oxaloacetate. L-Aspartate + 2-Oxoglutarate <=> Oxaloacetate + L-Glutamate (R00355, EC 2.6.1.1). Catalysed by aspartate aminotransferase: aspC.
- L-Glutamate => L-Glutamine. ATP + L-Glutamate + Ammonia <=> ADP + Orthophosphate + L-Glutamine (R00253, EC 6.3.1.2). Catalysed by glutamine synthetase: glnA (BPI_I1043), BPI_II785, BPI_II821.
- L-Glutamine => L-Glutamate. 2 L-Glutamate + NADP+ <=> L-Glutamine + 2-Oxoglutarate + NADPH + H+ (R00114, EC 1.4.1.13). Catalysed by glutamate synthase (NADPH) large chain: gltB (BPI_II56); glutamate synthase (NADPH) small chain: gltD (BPI_II57).
- L-Threonine <=> Glycine. L-Threonine <=> Glycine + Acetaldehyde (R00751, EC 4.1.2.48). Catalysed by threonine aldolase: BPI_II54.
- Glycine <=> L-Serine. 5,10-Methylenetetrahydrofolate + Glycine + H2O <=> Tetrahydrofolate + L-Serine (R00945, EC 2.1.2.1). Catalysed by glycine hydroxymethyltransferase: glyA (BPI_I801).
- L-Serine => Pyruvate. L-Serine <=> Pyruvate + Ammonia (R00220, EC 4.3.1.17, 4.3.1.19). Catalysed by L-serine dehydratase: sda (BPI_I1221); threonine dehydratase: BPI_I1094.
- L-Ornithine => L-Proline. L-Ornithine <=> L-Proline + Ammonia (R00671, EC 4.3.1.12). Catalysed by ornithine cyclodeaminase: arcB (BPI_II955).
- (S)-1-Pyrroline-5-carboxylate => L-Proline. L-Proline + NAD+ <=> (S)-1-Pyrroline-5-carboxylate + NADH + H+ (R01248, EC 1.5.1.2). Catalysed by pyrroline-5-carboxylate reductase: proC.
- O-Phospho-L-serine => L-Cysteine. O-Phospho-L-serine + Hydrogen sulfide <=> L-Cysteine + Orthophosphate (R07274, EC 2.5.1.47). Catalysed by cysteine synthase: BPI_I1096, cysK.
- L-Histidinol => L-Histidine. L-Histidinol + 2 NAD+ + H2O <=> L-Histidine + 2 NADH + 2 H+ (R01158, EC 1.1.1.23). Catalysed by histidinol dehydrogenase: hisD.
- L-Leucine <=> 4-Methyl-2-oxopentanoate. L-Leucine + 2-Oxoglutarate <=> 4-Methyl-2-oxopentanoate + L-Glutamate (R01090, EC 2.6.1.42). Catalysed by branched-chain amino acid aminotransferase: BPI_II724.

Name of this pathway: Biosynthesis of amino acids - Brucella pinnipedialis B2/94
KEGG pathway bpp01230
Class: Pathway map

This map presents a modular architecture of the biosynthesis pathways of twenty amino acids, which may be viewed as consisting of the core part and its extensions. The core part is the KEGG module for conversion of three-carbon compounds from glyceraldehyde-3P to pyruvate, together with the pathways around serine and glycine. This KEGG module is the most conserved one in the KEGG MODULE database and is found in almost all the completely sequenced genomes. The extensions are the pathways containing the reaction modules RM001, RM033, RM032, and RM002 for biosynthesis of branched-chain amino acids (left) and basic amino acids (bottom), and the pathways for biosynthesis of histidine and aromatic amino acids (top right). It is interesting to note that the so-called essential amino acids that cannot be synthesized in human and other organisms generally appear in these extensions. Furthermore, the bottom extension of basic amino acids appears to be most divergent containing multiple pathways for lysine biosynthesis and multiple gene sets for arginine biosynthesis.

## Modules complete in this genome
- Valine/isoleucine biosynthesis, pyruvate => valine / 2-oxobutanoate => isoleucine (M00019)
- Serine biosynthesis, glycerate-3P => serine (M00020)
- Cysteine biosynthesis, serine => cysteine (M00021)
- Shikimate pathway, phosphoenolpyruvate + erythrose-4P => chorismate (M00022)
- Tryptophan biosynthesis, chorismate => tryptophan (M00023)
- Histidine biosynthesis, PRPP => histidine (M00026)
- Ornithine biosynthesis, glutamate => ornithine (M00028)
- Citrate cycle, first carbon oxidation, oxaloacetate => 2-oxoglutarate (M00010)
- PRPP biosynthesis, ribose-5P => PRPP (M00005)
- Pentose phosphate pathway, non-oxidative phase, fructose-6P => ribose-5P (M00007)
- Proline biosynthesis, glutamate => proline (M00015)
- Lysine biosynthesis, succinyl-DAP pathway, aspartate => lysine (M00016)
- Threonine biosynthesis, aspartate => homoserine => threonine (M00018)
- Isoleucine biosynthesis, threonine => 2-oxobutanoate => isoleucine (M00570)
- Leucine biosynthesis, 2-oxoisovalerate => 2-oxoisocaproate (M00432)
- Arginine biosynthesis, ornithine => arginine (M00844)
